Phenylalanine metabolism in Neisseria weaveri
Subsystem of 28091.9 (emmamglass/Bacterial_Pathogens_GENRE_Database), a genome-scale metabolic model of Neisseria weaveri. It holds 8 reactions and 13 genes.
The model file names no subsystems; reactions are grouped by the subsystem or pathway that their identifiers have in BiGG, VMH, KEGG or MetaCyc, so a group may be only a fragment of its pathway.
Identifiers like npu:Npun_R3683 are KEGG genes, often of other species, which seem to stand in for this genome's matching genes.

reaction | equation | compartment | EC | gene rule | PMID
rxn33688_c: Caffeoyl-CoA O-methyltransferase | Caffeoyl-CoA + S-Adenosyl-L-methionine ⇌ Feruloyl-CoA + S-Adenosyl-homocysteine + H+ | cytosol | 2.1.1.104 | npu:Npun_R3683 | -
rxn32389_c: 2-phenylacetamide amidohydrolase | 2-Phenylacetamide + H2O + H+ ⇌ PACT + NH3 | cytosol | 3.5.1.4 | vei:Veis_0353 or lagg:B0E33_10030 or nci:NCTC10296_00205 | -
rxn05991_c: D-phenylalanine:(acceptor) oxidoreductase (deaminating) | D-Phenylalanine + A + H2O ⇌ AH2 + NH3 + Phenylpyruvate | cytosol | 1.4.99.1 | nwe:SAMEA3174300_1152 | -
rxn38254_c: Phenylalanine Transaminase | Phenylpyruvate + L-Glutamate ⇌ L-Phenylalanine + 2-Oxoglutarate | cytosol | 2.6.1.1, 2.6.1.5, 2.6.1.57 | nwe:SAMEA3174300_0143 or nwe:SAMEA3174300_0437 or nwe:SAMEA3174300_0035 or pmut:DPM13_18890 | -
rxn01315_c: L-Phenylalanine,Tetrahydrobiopterin:Oxygen Oxidoreductase (4-Hydroxylating) | Tetrahydrobiopterin + O2 + L-Phenylalanine → Dihydrobiopterin + H2O + L-Tyrosine | cytosol | 1.14.16.1 | nwe:SAMEA3174300_1883 | -
rxn38314_c: Phenylpyruvate Dioxygenase | O2 + Phenylpyruvate → 2-Hydroxyphenylacetate + CO2 | cytosol | 1.13.11.27 | nwe:SAMEA3174300_0909 | -
rxn37816_c: 2,3-Dehydroadipyl-Coa Hydratase | (3S)-3-Hydroxyadipyl-CoA ⇌ 5-Carboxy-2-pentenoyl-CoA + H2O | cytosol | 4.2.1.17 | dex:HWD60_13890 | -
rxn16681_c: R09840 | Phenylacetyl-CoA + H2O → 2-phenylacetate + CoA + H+ | cytosol | 3.1.2.- | koc:AB185_21660 | -

Genes: npu:Npun_R3683, nwe:SAMEA3174300_0143, nwe:SAMEA3174300_0437, nwe:SAMEA3174300_0035, pmut:DPM13_18890, nwe:SAMEA3174300_0909, vei:Veis_0353, lagg:B0E33_10030, nci:NCTC10296_00205, nwe:SAMEA3174300_1152, dex:HWD60_13890, koc:AB185_21660, nwe:SAMEA3174300_1883